AGORA2 Klebsiella pneumoniae KP 11: Naphthalene degradation
Organism: Klebsiella pneumoniae KP 11
5 reactions and 3 genes.
Reactions are grouped by the subsystem they have in other AGORA2 strains.

1. salicylate,NADH:oxygen oxidoreductase, EC 1.14.13.1
   4-Hydroxymethylsalicylate + 2 H+ + NADH + O2 -> 4-Hydroxymethylcatechol + CO2 + H2O + NAD+  (cytoplasm)
   Genes: HK52_RS04020

2. salicylate,NADH:oxygen oxidoreductase, EC 1.14.13.1
   2 H+ + m-Cresotic acid + NADH + O2 -> 4-Methylcatechol + CO2 + H2O + NAD+  (cytoplasm)
   Genes: HK52_RS04020

3. Spore photoproduct lyase (EC 4.1.99.-)
   2-Methylnaphthalene + Fumarate -> Naphthyl-2-methyl-succinic acid  (cytoplasm)
   Genes: WP_004174356.1

4. Acetyl-CoA:acetoacetyl-CoA transferase, alpha subunit (EC 2.8.3.8), EC 2.8.3.-
   Naphthyl-2-methyl-succinic acid + Succinyl-CoA <-> Naphthyl-2-methyl-succinyl-CoA + Succinate  (cytoplasm)
   Genes: HK52_RS03845 and HK52_RS03845

5. salicylate,NADH:oxygen oxidoreductase, EC 1.14.13.1
   3-Methylsalicylate + 2 H+ + NADH + O2 -> 3-Methylcatechol + CO2 + H2O + NAD+  (cytoplasm)
   Genes: HK52_RS04020